Lactobacillus acetotolerans strain UBA5490 (Tjmoutinho/Lactobacillus): Reactions with no subsystem (part 2 of 2)
Organism: Lactobacillus acetotolerans
235 reactions and 157 genes.

118. 8-methyl-3-oxo-decanoyl-ACP:NADP+ oxidoreductase (rxn05368_c), EC 1.1.1.0
   NADPH + H+ + 8-methyl-3-oxo-decanoyl-ACP -> NADP + 8-methyl-3-hydroxy-decanoyl-ACP  (cytosol)

119. 8-methyl-3-hydroxy-decanoyl-ACP hydro-lyase (rxn05369_c), EC 4.2.1.0
   8-methyl-3-hydroxy-decanoyl-ACP -> H2O + 8-methyl-trans-dec-2-enoyl-ACP  (cytosol)

120. 8-methyl-trans-dec-2-enoyl-ACP:NAD+ oxidoreductase (A-specific) (rxn05435_c), EC 1.3.1.0
   NADH + H+ + 8-methyl-trans-dec-2-enoyl-ACP -> NAD + 8-methyl-decanoyl-ACP  (cytosol)
   Genes: 1600_._24_._peg_._379

121. 8-methyl-decanoyl-ACP:malonyl-[acyl-carrier-protein] C-acyltransferase (decarboxylating) (rxn05371_c), EC 2.3.1.0
   Malonyl-acyl-carrierprotein- + 8-methyl-decanoyl-ACP -> CO2 + ACP + 10-methyl-3-oxo-dodecanoyl-ACP  (cytosol)
   Genes: 1600_._24_._peg_._385 and 1600_._24_._peg_._389

122. 10-methyl-3-oxo-dodecanoyl-ACP:NADP+ oxidoreductase (rxn05372_c), EC 1.1.1.0
   NADPH + H+ + 10-methyl-3-oxo-dodecanoyl-ACP -> NADP + 10-methyl-3-hydroxy-dodecanoyl-ACP  (cytosol)

123. 10-methyl-3-hydroxy-dodecanoyl-ACP hydro-lyase (rxn05373_c), EC 4.2.1.0
   10-methyl-3-hydroxy-dodecanoyl-ACP -> H2O + 10-methyl-trans-dodec-2-enoyl-ACP  (cytosol)

124. 10-methyl-trans-dodec-2-enoyl-ACP:NAD+ oxidoreductase (A-specific) (rxn05436_c), EC 1.3.1.0
   NADH + H+ + 10-methyl-trans-dodec-2-enoyl-ACP -> NAD + 10-methyl-dodecanoyl-ACP  (cytosol)
   Genes: 1600_._24_._peg_._379

125. 10-methyl-dodecanoyl-ACP:malonyl-[acyl-carrier-protein] C-acyltransferase (decarboxylating) (rxn05375_c), EC 2.3.1.0
   Malonyl-acyl-carrierprotein- + 10-methyl-dodecanoyl-ACP -> CO2 + ACP + 12-methyl-3-oxo-tetra-decanoyl-ACP  (cytosol)
   Genes: 1600_._24_._peg_._385 and 1600_._24_._peg_._389

126. 12-methyl-3-oxo-tetra-decanoyl-ACP:NADP+ oxidoreductase (rxn05376_c), EC 1.1.1.0
   NADPH + H+ + 12-methyl-3-oxo-tetra-decanoyl-ACP -> NADP + 12-methyl-3-hydroxy-tetra-decanoyl-ACP  (cytosol)

127. 12-methyl-3-hydroxy-tetra-decanoyl-ACP hydro-lyase (rxn05377_c), EC 4.2.1.0
   12-methyl-3-hydroxy-tetra-decanoyl-ACP -> H2O + 12-methyl-trans-tetra-dec-2-enoyl-ACP  (cytosol)

128. 12-methyl-trans-tetra-dec-2-enoyl-ACP:NAD+ oxidoreductase (A-specific) (rxn05437_c), EC 1.3.1.0
   NADH + H+ + 12-methyl-trans-tetra-dec-2-enoyl-ACP -> NAD + 12-methyl-tetra-decanoyl-ACP  (cytosol)
   Genes: 1600_._24_._peg_._379

129. 12-methyl-tetra-decanoyl-ACP:malonyl-[acyl-carrier-protein] C-acyltransferase (decarboxylating) (rxn05379_c), EC 2.3.1.0
   Malonyl-acyl-carrierprotein- + 12-methyl-tetra-decanoyl-ACP -> CO2 + ACP + 14-methyl-3-oxo-hexa-decanoyl-ACP  (cytosol)
   Genes: 1600_._24_._peg_._385 and 1600_._24_._peg_._389

130. 14-methyl-3-oxo-hexa-decanoyl-ACP:NADP+ oxidoreductase (rxn05380_c), EC 1.1.1.0
   NADPH + H+ + 14-methyl-3-oxo-hexa-decanoyl-ACP -> NADP + 14-methyl-3-hydroxy-hexa-decanoyl-ACP  (cytosol)

131. 14-methyl-3-hydroxy-hexa-decanoyl-ACP hydro-lyase (rxn05381_c), EC 4.2.1.0
   14-methyl-3-hydroxy-hexa-decanoyl-ACP -> H2O + 14-methyl-trans-hexa-dec-2-enoyl-ACP  (cytosol)

132. 14-methyl-trans-hexa-dec-2-enoyl-ACP:NAD+ oxidoreductase (A-specific) (rxn05438_c), EC 1.3.1.0
   NADH + H+ + 14-methyl-trans-hexa-dec-2-enoyl-ACP -> NAD + 14-methyl-hexa-decanoyl-ACP  (cytosol)
   Genes: 1600_._24_._peg_._379

133. DNA replication (rxn13783_c)
   -> DNA replication  (cytosol)
   Genes: (1600_._24_._peg_._203 or 1600_._24_._peg_._704) and (1600_._24_._peg_._690 or 1600_._24_._peg_._963) and 1600_._24_._peg_._1032 and 1600_._24_._peg_._1038 and 1600_._24_._peg_._1216 and 1600_._24_._peg_._1217 and 1600_._24_._peg_._1284 and 1600_._24_._peg_._138 and 1600_._24_._peg_._178 and 1600_._24_._peg_._355 and 1600_._24_._peg_._544 and 1600_._24_._peg_._545 and 1600_._24_._peg_._548 and 1600_._24_._peg_._549 and 1600_._24_._peg_._551 and 1600_._24_._peg_._644 and 1600_._24_._peg_._696 and 1600_._24_._peg_._697 and 1600_._24_._peg_._792

134. ATP:guanidinoethyyl-methyl-phosphate phosphotransferase (rxn03046_c), EC 2.7.3.7
   ATP + Guanidinoethyl methyl phosphate <-> ADP + H+ + N'-Phosphoguanidinoethyl methyl phosphate  (cytosol)
   Genes: 1600_._24_._peg_._118 or 1600_._24_._peg_._119

135. ATP:D-ribose-5-phosphate 1-phosphotransferase (rxn00771_c), EC 2.7.1.18
   ATP + H+ + ribose-5-phosphate <-> ADP + Ribose 1,5-bisphosphate  (cytosol)
   Genes: 1600_._24_._peg_._866

136. isohexadecanoyl-phosphatidate cytidylyltransferase (rxn10225_c), EC 2.7.7.41
   CTP + 1,2-diisohexadecanoyl-sn-glycerol 3-phosphate <-> PPi + H+ + CDP-1,2-diisohexadecanoylglycerol  (cytosol)
   Genes: 1600_._24_._peg_._239

137. rxn03463 (rxn03463_c), EC 2.4.99.8
   CMP-N-acetylneuraminate + GT1a <-> CMP + H+ + GQ1  (cytosol)
   Genes: 1600_._24_._peg_._362

138. ATP:nucleoside-phosphate phosphotransferase (rxn05814_c), EC 2.7.4.4
   ATP + Nucleoside phosphate <-> ADP + NDP  (cytosol)
   Genes: 1600_._24_._peg_._357

139. CDP-diacylglycerol synthetase (n-C14:1) (rxn08308_c), EC 2.7.7.41
   CTP + 1,2-ditetradec-7-enoyl-sn-glycerol 3-phosphate <-> PPi + H+ + CDP-1,2-ditetradec-7-enoylglycerol  (cytosol)
   Genes: 1600_._24_._peg_._239

140. rxn03185 (rxn03185_c), EC 2.4.99.8
   CMP-N-acetylneuraminate + GD1a <-> CMP + H+ + GT1b  (cytosol)
   Genes: 1600_._24_._peg_._362

141. ATP:sedoheptulose 1-phosphotransferase (rxn02703_c), EC 2.7.1.3
   ATP + Volemulose <-> ADP + Sedoheptulose 1-phosphate  (cytosol)
   Genes: 1600_._24_._peg_._956

142. reduced-riboflavin:NAD+ oxidoreductase (rxn08521_c), EC 1.5.1.30, 1.5.1.41
   NADH + 2 H+ + Riboflavin <-> NAD + Reduced riboflavin  (cytosol)
   Genes: 1600_._24_._peg_._365

143. NAD kinase (dTTP) (rxn10060_c), EC 2.7.1.23
   NAD + TTP <-> NADP + H+ + dTDP  (cytosol)
   Genes: 1600_._24_._peg_._83

144. methionyl aminopeptidase (rxn12638_c)
   H2O + gly-pro-L -> Glycine + L-Proline  (cytosol)
   Genes: 1600_._24_._peg_._108

145. isotetradecanoyl-phosphatidate cytidylyltransferase (rxn10222_c), EC 2.7.7.41
   CTP + 1,2-diisotetradecanoyl-sn-glycerol 3-phosphate <-> PPi + H+ + CDP-1,2-diisotetradecanoylglycerol  (cytosol)
   Genes: 1600_._24_._peg_._239

146. lactate oxidation (rxn08792_c), EC 1.1.2.3
   L-Lactate + Ubiquinone-8 -> Pyruvate + Ubiquinol-8  (cytosol)
   Genes: 1600_._24_._peg_._1193 or 1600_._24_._peg_._471

147. Biuret amidohydrolase (rxn03848_c), EC 3.5.1.84
   H2O + H+ + Biuret <-> CO2 + NH3 + Urea  (cytosol)
   Genes: 1600_._24_._peg_._801

148. 14-methyl-trans-pentadec-2-enoyl-ACP:NAD+ oxidoreductase (A-specific) (rxn05450_c), EC 1.3.1.0
   NADH + H+ + 14-methyl-trans-pentadec-2-enoyl-ACP -> NAD + 14-methyl-pentadecanoyl-ACP  (cytosol)
   Genes: 1600_._24_._peg_._379

149. Undecaprenyl-diphospho-N-acetylmuramoyl-(N-acetylglucosamine)- (rxn03406_c), EC 6.3.1.2
   ATP + NH3 + Undecaprenyl-diphospho-N-acetylmuramoyl-(N-acetylglucosamine)-L-alanyl-D-glutamyl-L-lysyl-D-alanyl-D-alanine -> ADP + Phosphate + H+ + Undecaprenyl-diphospho-N-acetylmuramoyl-(N-acetylglucosamine)-L-alanyl-D-glutaminyl-L-lysyl-D-alanyl-D-alanine  (cytosol)
   Genes: 1600_._24_._peg_._1205

150. 10-methyl-trans-undec-2-enoyl-ACP:NAD+ oxidoreductase (A-specific) (rxn05448_c), EC 1.3.1.0
   NADH + H+ + 10-methyl-trans-undec-2-enoyl-ACP -> NAD + 10-methyl-undecanoyl-ACP  (cytosol)
   Genes: 1600_._24_._peg_._379

151. 10-methyl-undecanoyl-ACP:malonyl-[acyl-carrier-protein] C-acyltransferase (decarboxylating) (rxn05425_c), EC 2.3.1.0
   Malonyl-acyl-carrierprotein- + 10-methyl-undecanoyl-ACP -> CO2 + ACP + 12-methyl-3-oxo-tridecanoyl-ACP  (cytosol)
   Genes: 1600_._24_._peg_._385 and 1600_._24_._peg_._389

152. 6-methyl-trans-hept-2-enoyl-ACP:NAD+ oxidoreductase (A-specific) (rxn05446_c), EC 1.3.1.0
   NADH + H+ + 6-methyl-trans-hept-2-enoyl-ACP -> NAD + 6-methyl-heptanoyl-ACP  (cytosol)
   Genes: 1600_._24_._peg_._379

153. 6-methyl-heptanoyl-ACP:malonyl-[acyl-carrier-protein] C-acyltransferase (decarboxylating) (rxn05417_c), EC 2.3.1.0
   Malonyl-acyl-carrierprotein- + 6-methyl-heptanoyl-ACP -> CO2 + ACP + 8-methyl-3-oxo-nonanoyl-ACP  (cytosol)
   Genes: 1600_._24_._peg_._385 and 1600_._24_._peg_._389

154. guanylate kinase (GMP:dATP) (rxn09562_c)
   H+ + dATP + GMP <-> GDP + dADP  (cytosol)
   Genes: 1600_._24_._peg_._357

155. RNA transcription (rxn13784_c)
   -> RNA transcription  (cytosol)
   Genes: 1600_._24_._peg_._1115 and 1600_._24_._peg_._1165 and 1600_._24_._peg_._1233 and 1600_._24_._peg_._1234 and 1600_._24_._peg_._234 and 1600_._24_._peg_._456 and 1600_._24_._peg_._457 and 1600_._24_._peg_._542 and 1600_._24_._peg_._643

156. CDP-diacylglycerol synthetase (n-C12:0) (rxn08306_c), EC 2.7.7.41
   CTP + 1,2-didodecanoyl-sn-glycerol 3-phosphate <-> PPi + H+ + CDP-1,2-didodecanoylglycerol  (cytosol)
   Genes: 1600_._24_._peg_._239

157. aminopeptidase (rxn12643_c), EC 3.4.13.18
   H2O + Ala-Leu -> L-Alanine + L-Leucine  (cytosol)
   Genes: 1600_._24_._peg_._108

158. isotetradecanoyl-lipoteichoic acid synthesis (n=24), linked, unsubstituted (rxn10294_c), EC 2.7.8.12
   24 CDPglycerol + Diglucosyl-1,2 diisotetradecanoylglycerol <-> 24 CMP + 24 H+ + Isotetradecanoyllipoteichoic acid (n=24), linked, unsubstituted  (cytosol)
   Genes: 1600_._24_._peg_._173

159. isotetradecanoyl-lipoteichoic acid synthesis (n=24), unlinked, D-alanine substituted (rxn10321_c)
   24 ATP + 24 D-Alanine + Isotetradecanoyllipoteichoic acid (n=24), linked, unsubstituted -> 24 PPi + 24 AMP + 48 H+ + Isotetradecanoyllipoteichoic acid (n=24), linked, D-alanine substituted  (cytosol)
   Genes: 1600_._24_._peg_._735

160. isotetradecanoyl-lipoteichoic acid synthesis (n=24), linked, glucose substituted (rxn10303_c), EC 2.4.1.52
   24 UDP-glucose + Isotetradecanoyllipoteichoic acid (n=24), linked, unsubstituted <-> 24 UDP + Isotetradecanoyllipoteichoic acid (n=24), linked, glucose substituted  (cytosol)
   Genes: 1600_._24_._peg_._169

161. Protein biosynthesis (rxn13782_c)
   -> Protein biosynthesis  (cytosol)
   Genes: 1600_._24_._peg_._1007 and 1600_._24_._peg_._1042 and 1600_._24_._peg_._1049 and 1600_._24_._peg_._1059 and 1600_._24_._peg_._1060 and 1600_._24_._peg_._1117 and 1600_._24_._peg_._1118 and 1600_._24_._peg_._1124 and 1600_._24_._peg_._1130 and 1600_._24_._peg_._1131 and 1600_._24_._peg_._1138 and 1600_._24_._peg_._1139 and 1600_._24_._peg_._1140 and 1600_._24_._peg_._1141 and 1600_._24_._peg_._1142 and 1600_._24_._peg_._1143 and 1600_._24_._peg_._1144 and 1600_._24_._peg_._1145 and 1600_._24_._peg_._1146 and 1600_._24_._peg_._1147 and 1600_._24_._peg_._1148 and 1600_._24_._peg_._1149 and 1600_._24_._peg_._1150 and 1600_._24_._peg_._1151 and 1600_._24_._peg_._1152 and 1600_._24_._peg_._1153 and 1600_._24_._peg_._1154 and 1600_._24_._peg_._1155 and 1600_._24_._peg_._1156 and 1600_._24_._peg_._1157 and 1600_._24_._peg_._1158 and 1600_._24_._peg_._1162 and 1600_._24_._peg_._1163 and 1600_._24_._peg_._1164 and 1600_._24_._peg_._1166 and 1600_._24_._peg_._1171 and 1600_._24_._peg_._1172 and 1600_._24_._peg_._1190 and 1600_._24_._peg_._1191 and 1600_._24_._peg_._1197 and 1600_._24_._peg_._1280 and 1600_._24_._peg_._1281 and 1600_._24_._peg_._1283 and 1600_._24_._peg_._1306 and 1600_._24_._peg_._1316 and 1600_._24_._peg_._1361 and 1600_._24_._peg_._181 and 1600_._24_._peg_._182 and 1600_._24_._peg_._183 and 1600_._24_._peg_._244 and 1600_._24_._peg_._313 and 1600_._24_._peg_._354 and 1600_._24_._peg_._369 and 1600_._24_._peg_._370 and 1600_._24_._peg_._450 and 1600_._24_._peg_._453 and 1600_._24_._peg_._454 and 1600_._24_._peg_._460 and 1600_._24_._peg_._464 and 1600_._24_._peg_._530 and 1600_._24_._peg_._543 and 1600_._24_._peg_._550 and 1600_._24_._peg_._552 and 1600_._24_._peg_._556 and 1600_._24_._peg_._606 and 1600_._24_._peg_._630 and 1600_._24_._peg_._649 and 1600_._24_._peg_._653 and 1600_._24_._peg_._687 and 1600_._24_._peg_._790 and 1600_._24_._peg_._791 and 1600_._24_._peg_._817 and 1600_._24_._peg_._840 and 1600_._24_._peg_._844 and 1600_._24_._peg_._981

162. D-Mannitol-1-phosphate:NAD+ 5-oxidoreductase (rxn00546_c), EC 1.1.1.17
   NAD + D-mannitol-1-phosphate <-> NADH + H+ + D-fructose-6-phosphate  (cytosol)
   Genes: 1600_._24_._peg_._1328 or 1600_._24_._peg_._1328

163. ITP:D-fructose-6-phosphate 1-phosphotransferase (rxn00557_c), EC 2.7.1.11
   ITP + D-fructose-6-phosphate <-> H+ + IDP + D-fructose-1,6-bisphosphate  (cytosol)
   Genes: 1600_._24_._peg_._501 or 1600_._24_._peg_._502

164. UTP:D-fructose-6-phosphate 1-phosphotransferase (rxn00556_c), EC 2.7.1.11
   UTP + D-fructose-6-phosphate <-> UDP + H+ + D-fructose-1,6-bisphosphate  (cytosol)
   Genes: 1600_._24_._peg_._501 or 1600_._24_._peg_._502

165. ADP:D-fructose-6-phosphate 1-phosphotransferase (rxn04043_c), EC 2.7.1.146
   ADP + D-fructose-6-phosphate <-> AMP + 2 H+ + D-fructose-1,6-bisphosphate  (cytosol)
   Genes: 1600_._24_._peg_._128

166. CTP:D-fructose-6-phosphate 1-phosphotransferase (rxn00554_c), EC 2.7.1.11
   CTP + D-fructose-6-phosphate <-> H+ + CDP + D-fructose-1,6-bisphosphate  (cytosol)
   Genes: 1600_._24_._peg_._501 or 1600_._24_._peg_._502

167. D-mannose-6-phosphate aldose-ketose-isomerase (rxn00559_c), EC 5.3.1.8
   D-mannose-6-phosphate <-> D-fructose-6-phosphate  (cytosol)
   Genes: 1600_._24_._peg_._879

168. D-glucose-6-phosphate aldose-ketose-isomerase (rxn00558_c), EC 5.3.1.9
   D-glucose-6-phosphate <-> D-fructose-6-phosphate  (cytosol)
   Genes: 1600_._24_._peg_._872

169. CDP-diacylglycerol synthetase (n-C16:1) (rxn08310_c), EC 2.7.7.41
   CTP + 1,2-dihexadec-9-enoyl-sn-glycerol 3-phosphate <-> PPi + H+ + CDP-1,2-dihexadec-9-enoylglycerol  (cytosol)
   Genes: 1600_._24_._peg_._239

170. anteisopentadecanoyl-phosphatidate cytidylyltransferase (rxn10224_c), EC 2.7.7.41
   CTP + 1,2-dianteisopentadecanoyl-sn-glycerol 3-phosphate <-> PPi + H+ + CDP-1,2-dianteisopentadecanoylglycerol  (cytosol)
   Genes: 1600_._24_._peg_._239

171. Arbutin 6-phosphate glucohydrolase (rxn08025_c), EC 3.2.1.86
   H2O + Arbutin-6P <-> D-glucose-6-phosphate + Quinol  (cytosol)
   Genes: 1600_._24_._peg_._665 or 1600_._24_._peg_._673 or 1600_._24_._peg_._890

172. 6-phospho-beta-glucosidase (rxn09992_c)
   H2O + Salicin-6P -> D-glucose-6-phosphate + Saligenin  (cytosol)
   Genes: 1600_._24_._peg_._665 or 1600_._24_._peg_._673 or 1600_._24_._peg_._890

173. ATP:erythritol 4-phosphotransferase (rxn01754_c), EC 2.7.1.27
   ATP + Phycite <-> ADP + D-Erythritol 4-phosphate  (cytosol)
   Genes: 1600_._24_._peg_._777

174. 3-Oxooctodecanoyl-ACP:malonyl-[acyl-carrier-protein] C-acyltransferase (decarboxylating) (rxn05460_c), EC 2.3.1.0
   hexadecanoyl-acp + Malonyl-acyl-carrierprotein- -> CO2 + ACP + 3-Oxooctodecanoyl-ACP  (cytosol)
   Genes: 1600_._24_._peg_._385 and 1600_._24_._peg_._389

175. rxn04132 (rxn04132_c)
   H2O + 5-Hydroxyisourate -> CO2 + H+ + (R)-Allantoin  (cytosol)

176. L-Lactate dehydrogenase (menaquinone) (rxn08793_c), EC 1.1.2.3
   L-Lactate + Menaquinone 8 -> Pyruvate + Menaquinol 8  (cytosol)
   Genes: 1600_._24_._peg_._1193 or 1600_._24_._peg_._471

177. anteisopentadecanoyl-lipoteichoic acid synthesis (n=24), linked, unsubstituted (rxn10296_c), EC 2.7.8.12
   24 CDPglycerol + Diglucosyl-1,2 dianteisopentadecanoylglycerol <-> 24 CMP + 24 H+ + Anteisopentadecanoyllipoteichoic acid (n=24), linked, unsubstituted  (cytosol)
   Genes: 1600_._24_._peg_._173

178. anteisopentadecanoyl-lipoteichoic acid synthesis (n=24), linked, glucose substituted (rxn10305_c), EC 2.4.1.52
   24 UDP-glucose + Anteisopentadecanoyllipoteichoic acid (n=24), linked, unsubstituted <-> 24 UDP + Anteisopentadecanoyllipoteichoic acid (n=24), linked, glucose substituted  (cytosol)
   Genes: 1600_._24_._peg_._169

179. anteisopentadecanoyl-lipoteichoic acid synthesis (n=24), unlinked, D-alanine substituted (rxn10323_c)
   24 ATP + 24 D-Alanine + Anteisopentadecanoyllipoteichoic acid (n=24), linked, unsubstituted -> 24 PPi + 24 AMP + 47 H+ + Anteisopentadecanoyllipoteichoic acid (n=24), linked, D-alanine substituted  (cytosol)
   Genes: 1600_._24_._peg_._735

180. CDP-diacylglycerol synthetase (n-C18:1) (rxn08312_c), EC 2.7.7.41
   CTP + 1,2-dioctadec-11-enoyl-sn-glycerol 3-phosphate <-> PPi + H+ + CDP-1,2-dioctadec-11-enoylglycerol  (cytosol)
   Genes: 1600_._24_._peg_._239

181. rxn06750 (rxn06750_c), EC 2.4.99.8
   CMP-N-acetylneuraminate + GM2 <-> CMP + H+ + GD2  (cytosol)
   Genes: 1600_._24_._peg_._362

182. CDP-diacylglycerol synthetase (n-C16:0) (rxn08309_c), EC 2.7.7.41
   CTP + 1,2-dihexadecanoyl-sn-glycerol 3-phosphate <-> PPi + H+ + CDP-1,2-dihexadecanoylglycerol  (cytosol)
   Genes: 1600_._24_._peg_._239

183. 4-methyl-trans-pent-2-enoyl-ACP:NAD+ oxidoreductase (A-specific) (rxn05445_c), EC 1.3.1.0
   NADH + H+ + 4-methyl-trans-pent-2-enoyl-ACP -> NAD + 4-methyl-pentanoyl-ACP  (cytosol)
   Genes: 1600_._24_._peg_._379

184. 4-methyl-pentanoyl-ACP:malonyl-[acyl-carrier-protein] C-acyltransferase (decarboxylating) (rxn05413_c), EC 2.3.1.0
   Malonyl-acyl-carrierprotein- + 4-methyl-pentanoyl-ACP -> CO2 + ACP + 6-methyl-3-oxo-heptanoyl-ACP  (cytosol)
   Genes: 1600_._24_._peg_._385 and 1600_._24_._peg_._389

185. 12-methyl-trans-tridec-2-enoyl-ACP:NAD+ oxidoreductase (A-specific) (rxn05449_c), EC 1.3.1.0
   NADH + H+ + 12-methyl-trans-tridec-2-enoyl-ACP -> NAD + 12-methyl-tridecanoyl-ACP  (cytosol)
   Genes: 1600_._24_._peg_._379

186. 12-methyl-tridecanoyl-ACP:malonyl-[acyl-carrier-protein] C-acyltransferase (decarboxylating) (rxn05429_c), EC 2.3.1.0
   Malonyl-acyl-carrierprotein- + 12-methyl-tridecanoyl-ACP -> CO2 + ACP + 14-methyl-3-oxo-pentadecanoyl-ACP  (cytosol)
   Genes: 1600_._24_._peg_._385 and 1600_._24_._peg_._389

187. [Protein]-L-serine epimerase (rxn06870_c), EC 5.1.1.16
   Protein serine <-> [Protein]-D-serine  (cytosol)
   Genes: 1600_._24_._peg_._614

188. ADP:D-ribose-5-phosphate adenylyltransferase (rxn00773_c), EC 2.7.7.35
   ADP + ribose-5-phosphate <-> Phosphate + ADPribose  (cytosol)
   Genes: 1600_._24_._peg_._167

189. isopentadecanoyl-lipoteichoic acid synthesis (n=24), linked, unsubstituted (rxn10295_c), EC 2.7.8.12
   24 CDPglycerol + Diglucosyl-1,2 diisopentadecanoylglycerol <-> 24 CMP + 24 H+ + Isopentadecanoyllipoteichoic acid (n=24), linked, unsubstituted  (cytosol)
   Genes: 1600_._24_._peg_._173

190. isopentadecanoyl-lipoteichoic acid synthesis (n=24), linked, glucose substituted (rxn10304_c), EC 2.4.1.52
   24 UDP-glucose + Isopentadecanoyllipoteichoic acid (n=24), linked, unsubstituted <-> 24 UDP + Isopentadecanoyllipoteichoic acid (n=24), linked, glucose substituted  (cytosol)
   Genes: 1600_._24_._peg_._169

191. isopentadecanoyl-lipoteichoic acid synthesis (n=24), unlinked, D-alanine substituted (rxn10322_c)
   24 ATP + 24 D-Alanine + Isopentadecanoyllipoteichoic acid (n=24), linked, unsubstituted -> 24 PPi + 24 AMP + 48 H+ + Isopentadecanoyllipoteichoic acid (n=24), linked, D-alanine substituted  (cytosol)
   Genes: 1600_._24_._peg_._735

192. CMP-N-acetylneuraminate:alpha-N-acetylneuraminyl-2,3-beta-D-galactoside alpha-2,8-N-acetylneuraminyltransferase (rxn06728_c), EC 2.4.99.8
   CMP-N-acetylneuraminate + alpha-N-Acetylneuraminyl-2,3-beta-D-galactosyl-R <-> CMP + H+ + alpha-N-Acetylneuraminyl-2,8-alpha-N-acetylneuraminyl-2,3-beta-D- galactosyl-R  (cytosol)
   Genes: 1600_._24_._peg_._362

193. Lysolecithin 2,3-acylmutase (rxn02391_c), EC 5.4.1.1
   3-Lysolecithin <-> 2-Lysolecithin  (cytosol)
   Genes: 1600_._24_._peg_._1333

194. isopentadecanoyl-phosphatidate cytidylyltransferase (rxn10223_c), EC 2.7.7.41
   CTP + 1,2-diisopentadecanoyl-sn-glycerol 3-phosphate <-> PPi + H+ + CDP-1,2-diisopentadecanoylglycerol  (cytosol)
   Genes: 1600_._24_._peg_._239

195. 6-phospho-beta-D-glucosyl-(1->4)-D-glucose 6-phosphoglucohydrolase (rxn00608_c), EC 3.2.1.86
   H2O + cellobiose 6-phoshate -> D-Glucose + D-glucose-6-phosphate  (cytosol)
   Genes: (1600_._24_._peg_._665 or 1600_._24_._peg_._673 or 1600_._24_._peg_._890) or (1600_._24_._peg_._665 or 1600_._24_._peg_._673 or 1600_._24_._peg_._890)

196. D-glucose aldose-ketose-isomerase (rxn00223_c), EC 5.3.1.5
   D-Glucose <-> D-Fructose  (cytosol)
   Genes: 1600_._24_._peg_._872

197. 8-methyl-trans-non-2-enoyl-ACP:NAD+ oxidoreductase (A-specific) (rxn05447_c), EC 1.3.1.0
   NADH + H+ + 8-methyl-trans-non-2-enoyl-ACP -> NAD + 8-methyl-nonanoyl-ACP  (cytosol)
   Genes: 1600_._24_._peg_._379

198. 8-methyl-nonanoyl-ACP:malonyl-[acyl-carrier-protein] C-acyltransferase (decarboxylating) (rxn05421_c), EC 2.3.1.0
   Malonyl-acyl-carrierprotein- + 8-methyl-nonanoyl-ACP -> CO2 + ACP + 10-methyl-3-oxo-undecanoyl-ACP  (cytosol)
   Genes: 1600_._24_._peg_._385 and 1600_._24_._peg_._389

199. myristoyl-lipoteichoic acid synthesis (n=24), linked, unsubstituted (rxn10290_c), EC 2.7.8.12
   24 CDPglycerol + Diglucosyl-1,2 dimyristoylglycerol <-> 24 CMP + 24 H+ + Myristoyllipoteichoic acid (n=24), linked, unsubstituted  (cytosol)
   Genes: 1600_._24_._peg_._173

200. myristoyl-lipoteichoic acid synthesis (n=24), unlinked, D-alanine substituted (rxn10317_c)
   24 ATP + 24 D-Alanine + Myristoyllipoteichoic acid (n=24), linked, unsubstituted -> 24 PPi + 24 AMP + 50 H+ + Myristoyllipoteichoic acid (n=24), linked, D-alanine substituted  (cytosol)
   Genes: 1600_._24_._peg_._735

201. myristoyl-lipoteichoic acid synthesis (n=24), linked, glucose substituted (rxn10299_c), EC 2.4.1.52
   24 UDP-glucose + Myristoyllipoteichoic acid (n=24), linked, unsubstituted <-> 24 UDP + Myristoyllipoteichoic acid (n=24), linked, glucose substituted  (cytosol)
   Genes: 1600_._24_._peg_._169

202. Undecaprenyl-diphospho-N-acetylmuramoyl-(N-acetylglucosamine)- (rxn03409_c), EC 6.3.1.2
   ATP + NH3 + Undecaprenyl-diphospho-N-acetylmuramoyl--N-acetylglucosamine-L-ala-D-glu-meso-2-6-diaminopimeloyl-D-ala-D-ala -> ADP + Phosphate + H+ + Undecaprenyl-diphospho-N-acetylmuramoyl-(N-acetylglucosamine)-L-alanyl-D-glutaminyl-meso-2,6-diaminopimeloyl-D-alanyl-D-alanine  (cytosol)
   Genes: 1600_._24_._peg_._1205

203. CDP-glycerol:poly(glycerophosphate) glycerophosphotransferase (rxn10192_c), EC 2.7.8.12
   45 CDPglycerol + N-Acetyl-beta-D-mannosaminyl-1,4-N-acetyl-D- glucosaminyldiphosphoundecaprenol <-> 45 CMP + 45 H+ + Prenol-45n teichoic acid  (cytosol)
   Genes: 1600_._24_._peg_._173 and 1600_._24_._peg_._173

204. Poly(glycerol-phosphate) alpha-glucosyltransferase (rxn10193_c), EC 2.4.1.52
   45 UDP-glucose + Prenol-45n teichoic acid <-> 45 UDP + Prenol-45n teichoic acid-glucose substituted  (cytosol)
   Genes: 1600_._24_._peg_._169

205. D-alanine-poly(phosphoribitol) ligase (rxn10191_c), EC 6.1.1.13
   45 ATP + 45 D-Alanine + Prenol-45n teichoic acid -> 45 PPi + 45 AMP + 90 H+ + Prenol-45n teichoic acid-alanine substituted  (cytosol)
   Genes: 1600_._24_._peg_._732 and 1600_._24_._peg_._733 and 1600_._24_._peg_._735

206. adenylate kinase (Inorganic triphosphate) (rxn10052_c)
   AMP + Triphosphate <-> ADP + PPi  (cytosol)
   Genes: 1600_._24_._peg_._1160

207. rxn04133 (rxn04133_c)
   H2O + 5-Hydroxyisourate -> CO2 + H+ + Allantoin  (cytosol)

208. palmitoyl-lipoteichoic acid synthesis (n=24), linked, unsubstituted (rxn10289_c), EC 2.7.8.12
   24 CDPglycerol + Diglucosyl-1,2 dipalmitoylglycerol <-> 24 CMP + 24 H+ + Palmitoyllipoteichoic acid (n=24), linked, unsubstituted  (cytosol)
   Genes: 1600_._24_._peg_._173

209. palmitoyl-lipoteichoic acid synthesis (n=24), linked, glucose substituted (rxn10298_c), EC 2.4.1.52
   24 UDP-glucose + Palmitoyllipoteichoic acid (n=24), linked, unsubstituted <-> 24 UDP + Palmitoyllipoteichoic acid (n=24), linked, glucose substituted  (cytosol)
   Genes: 1600_._24_._peg_._169

210. palmitoyl-lipoteichoic acid synthesis (n=24), unlinked, D-alanine substituted (rxn10316_c)
   24 ATP + 24 D-Alanine + Palmitoyllipoteichoic acid (n=24), linked, unsubstituted -> 24 PPi + 24 AMP + 48 H+ + Palmitoyllipoteichoic acid (n=24), linked, D-alanine substituted  (cytosol)
   Genes: 1600_._24_._peg_._735

211. hydrogen peroxide reductase (thioredoxin) (rxn09296_c), EC 1.11.1.-
   H2O2 + trdrd -> 2 H2O + trdox  (cytosol)
   Genes: Thioredoxin or Thioredoxin

212. trans-Octodec-2-enoyl-ACP:NAD+ oxidoreductase (A-specific) (rxn05464_c), EC 1.3.1.0
   NADH + H+ + trans-Octodec-2-enoyl-ACP -> NAD + Octodecanoyl-ACP  (cytosol)
   Genes: 1600_._24_._peg_._379

213. rxn06759 (rxn06759_c), EC 2.4.99.8
   CMP-N-acetylneuraminate + GM1 <-> CMP + H+ + GD1b  (cytosol)
   Genes: 1600_._24_._peg_._362

214. CDP-diacylglycerol synthetase (n-C14:0) (rxn08307_c), EC 2.7.7.41
   CTP + 1,2-ditetradecanoyl-sn-glycerol 3-phosphate <-> PPi + H+ + CDP-1,2-ditetradecanoylglycerol  (cytosol)
   Genes: 1600_._24_._peg_._239

215. trans-hexaprenyltranstransferase (rxn03891_c), EC 2.5.1.-, 2.5.1.30
   Isopentenyldiphosphate + all-trans-Hexaprenyl diphosphate -> PPi + H+ + all-trans-Heptaprenyl diphosphate  (cytosol)

216. rxn12008 (rxn12008_c), EC 2.5.1.-
   Isopentenyldiphosphate + all-trans-Heptaprenyl diphosphate -> PPi + H+ + Farnesylfarnesylgeraniol  (cytosol)

217. Lysophospholipase L1 (2-acylglycerophosphoglycerol, n-C18:0) (periplasm) (rxn08815_c), EC 3.1.1.5
   H+ + ocdca + Glycerophosphoglycerol -> H2O + 1-Acyl-sn-glycero-3-phosphoglycerol octadecanoyl  (cytosol)

218. Phospholipase A2 (phosphatidylglycerol, n-C18:0) (periplasm) (rxn09163_c), EC 3.1.1.4
   H+ + ocdca + 1-Acyl-sn-glycero-3-phosphoglycerol octadecanoyl -> H2O + Phosphatidylglycerol dioctadecanoyl  (cytosol)

219. stearoyl-cardiolipin synthase (rxn10336_c)
   2 Phosphatidylglycerol dioctadecanoyl -> Glycerol + Stearoylcardiolipin (B. subtilis)  (cytosol)

220. S-adenosylmethione:2-demthylmenaquinone methyltransferase (menaquinone 7) (rxn13661_c)
   S-Adenosyl-homocysteine + H+ + Menaquinone 7 -> S-Adenosyl-L-methionine + 2dmmq7  (cytosol)

221. 1,4-dihydroxy-2-naphthoate octaprenyltransferase (rxn05267_c)
   NADH + CO2 + PPi + H+ + 2dmmq7 -> NAD + 1-4-Dihydroxy-2-naphthoate + all-trans-Heptaprenyl diphosphate  (cytosol)

222. Lysophospholipase L2 (2-acylglycerophosphoethanolamine, n-C18:0) (rxn08843_c), EC 3.1.1.5
   H+ + Glycerophosphoethanolamine + ocdca -> H2O + 2-Acyl-sn-glycero-3-phosphoethanolamine (n-C18:0)  (cytosol)

223. Phospholipase A1 (phosphatidylethanolamine, n-C18:0) (periplasm) (rxn09135_c), EC 3.1.1.32
   H+ + ocdca + 2-Acyl-sn-glycero-3-phosphoethanolamine (n-C18:0) -> H2O + phosphatidylethanolamine dioctadecanoyl  (cytosol)

224. (S)-2-methylbutanoyl-CoA:oxygen 2,3-oxidoreductase (rxn02268_c), EC 1.3.99.2
   2 H2O + 2 Tiglyl-CoA -> O2 + 2 2-Methylbutyryl-CoA  (cytosol)

225. Adenosine 3',5'-bisphosphate 3'-phosphohydrolase (rxn00137_c), EC 3.1.3.7
   H2O + Adenosine 3-5-bisphosphate -> Phosphate + AMP  (cytosol)

226. cob(II)yrinic acid a,c-diamide reductase (rxn10482_c)
   NAD + H+ + 2 Cob(I)yrinate diamide -> NADH + 2 Cob(II)yrinate diamide  (cytosol)

227. TECA4S (rxn10197_c)
   H2O + 30 UDP-glucose + 30 UDP-N-acetyl-D-galactosamine -> 30 UDP + 30 H+ + 30 UMP + tcam  (cytosol)

228. Hydrogen sulfide oxidation (rxn08688_c)
   2 O2 + H2S -> Sulfate + H+  (cytosol)

229. 2-octaprenyl-6-methoxyphenol hydroxylase (rxn12224_c)
   O2 + 2-Octaprenyl-6-methoxyphenol -> H2O + 2-Octaprenyl-6-methoxy-1,4-benzoquinone  (cytosol)

230. 2-octaprenylphenol hydroxylase (rxn12225_c)
   O2 + 2 2-Octaprenylphenol -> 2 2-Octaprenyl-6-hydroxyphenol  (cytosol)

231. precorrin-6Y C5,15-methyltransferase (decarboxylating) (rxn04051_c), EC 2.1.1.132
   CO2 + 2 S-Adenosyl-homocysteine + H+ + Cobalt-precorrin 8 -> 2 S-Adenosyl-L-methionine + Cobalt-precorrin 6B  (cytosol)

232. precorrin-5 C1-methyltransferase (rxn04049_c), EC 2.1.1.-
   S-Adenosyl-homocysteine + H+ + Acetaldehyde + Cobalt-precorrin 6 -> H2O + S-Adenosyl-L-methionine + Cobalt-precorrin 5  (cytosol)

233. Cobalt-precorrin-2 C(20)-methyltransferase (rxn04046_c), EC 2.1.1.151
   S-Adenosyl-homocysteine + Cobalt-precorrin 3 -> S-Adenosyl-L-methionine + 2 H+ + Cobalt-precorrin 2  (cytosol)

234. biotin-carboxyl-carrier-protein:carbon-dioxide ligase (ADP-forming) (rxn06672_c), EC 6.3.4.14
   ATP + H2CO3 + Holo-[carboxylase] <-> ADP + Phosphate + H+ + Carboxybiotin-carboxyl-carrier protein  (cytosol)
   Genes: 1600_._24_._peg_._377 and 1600_._24_._peg_._382

235. Acetyl-CoA:carbon-dioxide ligase (ADP-forming) (rxn06673_c), EC 6.4.1.2
   Acetyl-CoA + Carboxybiotin-carboxyl-carrier protein -> Malonyl-CoA + Holo-[carboxylase]  (cytosol)
   Genes: 1600_._24_._peg_._380 and 1600_._24_._peg_._381